1111069.0 (lanl/friendlyNets): Glycolysis / Gluconeogenesis
Organism: Thermus sp. CCB_US3_UF1
16 reactions and 25 genes.
The model file names no subsystems; reactions are grouped by the subsystem or pathway that their identifiers have in BiGG, VMH, KEGG or MetaCyc, so a group may be only a fragment of its pathway.

1. ATP:oxaloacetate carboxy-lyase (transphosphorylating;phosphoenolpyruvate-forming), EC 4.1.1.49
   Oxaloacetate + ATP -> CO2 + Phosphoenolpyruvate + ADP  (cytosol)
   Genes: AEV15102.1

2. 2-phospho-D-glycerate hydro-lyase (phosphoenolpyruvate-forming), EC 4.2.1.11
   2-Phospho-D-glycerate <-> H2O + Phosphoenolpyruvate  (cytosol)
   Genes: AEV15053.1

3. D-Glyceraldehyde-3-phosphate:NAD+ oxidoreductase(phosphorylating), EC 1.2.1.12, 1.2.1.59
   NAD + Phosphate + Glyceraldehyde3-phosphate <-> 1,3-Bisphospho-D-glycerate + NADH + H+  (cytosol)
   Genes: AEV16156.1

4. ATP:3-phospho-D-glycerate 1-phosphotransferase, EC 2.7.2.3
   3-Phosphoglycerate + ATP <-> ADP + 1,3-Bisphospho-D-glycerate  (cytosol)
   Genes: AEV16157.1 or AEV16794.1

5. beta-D-Glucose 6-phosphate ketol-isomerase, EC 5.3.1.9
   beta-D-Glucose 6-phosphate <-> D-fructose-6-phosphate  (cytosol)
   Genes: AEV15101.1

6. (S)-Lactate:NAD+ oxidoreductase, EC 1.1.1.27
   NAD + L-Lactate <-> NADH + Pyruvate + H+  (cytosol)
   Genes: AEV16420.1

7. ATP:pyruvate 2-O-phosphotransferase, EC 2.7.1.40
   ATP + Pyruvate -> ADP + Phosphoenolpyruvate + H+  (cytosol)
   Genes: AEV15054.1 or AEV16191.1

8. pyruvate:thiamin diphosphate acetaldehydetransferase (decarboxylating), EC 1.2.4.1, 2.2.1.6, 4.1.1.1
   Pyruvate + TPP + H+ -> CO2 + 2-Hydroxyethyl-ThPP  (cytosol)
   Genes: AEV15317.1 or (AEV15975.1 and AEV15974.1)

9. 2-(alpha-Hydroxyethyl)thiamine diphosphate:lipoamide, EC 1.2.4.1
   2-Hydroxyethyl-ThPP + Lipoamide <-> S-Acetyldihydrolipoamide + TPP  (cytosol)
   Genes: AEV15317.1

10. acetyl-CoA:enzyme N6-(dihydrolipoyl)lysine S-acetyltransferase, EC 2.3.1.12
   Acetyl-CoA + Dihydrolipoamide <-> CoA + S-Acetyldihydrolipoamide  (cytosol)
   Genes: AEV15318.1 or AEV17211.1

11. D-glyceraldehyde-3-phosphate aldose-ketose-isomerase, EC 5.3.1.1
   Glyceraldehyde3-phosphate <-> Glycerone-phosphate  (cytosol)
   Genes: AEV15544.1 or AEV16158.1

12. 2-Phospho-D-glycerate 2,3-phosphomutase, EC 5.4.2.1, 5.4.2.11, 5.4.2.12
   2-Phospho-D-glycerate <-> 3-Phosphoglycerate  (cytosol)
   Genes: AEV16842.1

13. Ethanol:NAD+ oxidoreductase, EC 1.1.1.1, 1.1.1.71
   Ethanol + NAD <-> NADH + H+ + Acetaldehyde  (cytosol)
   Genes: AEV16814.1 or AEV15214.1

14. Acetaldehyde:NADP+ oxidoreductase, EC 1.2.1.3, 1.2.1.4, 1.2.1.5
   H2O + NADP + Acetaldehyde <-> NADPH + Acetate + 2 H+  (cytosol)
   Genes: AEV16175.1

15. Acetate:CoA ligase (AMP-forming), EC 6.2.1.1
   ATP + CoA + Acetate -> PPi + AMP + Acetyl-CoA + H+  (cytosol)
   Genes: AEV15886.1 or AEV15884.1 or AEV15885.1

16. alpha-D-Glucose 1-phosphate 1,6-phosphomutase, EC 5.4.2.2, 5.4.2.5
   Glucose-1-phosphate <-> D-glucose-6-phosphate  (cytosol)
   Genes: AEV17117.1 or AEV16187.1

Genes: AEV15102.1, AEV15317.1, AEV15054.1, AEV16191.1, AEV16156.1, AEV15101.1, AEV16420.1, AEV15544.1, AEV16158.1, AEV15318.1, AEV17211.1, AEV16157.1, AEV16794.1, AEV16842.1, AEV16814.1, AEV15214.1, AEV15975.1, AEV15974.1, AEV15053.1, AEV15886.1, AEV15884.1, AEV15885.1, AEV17117.1, AEV16187.1, AEV16175.1